One subsystem of SRR9222511.asm1 (Gibbons-Lab/2021_microbiome_course_data), a genome-scale metabolic model of an organism or community that the file does not name: 5 reactions and 5 genes.
The model file names no subsystems; reactions are grouped by the subsystem or pathway that their identifiers have in BiGG, VMH, KEGG or MetaCyc, so a group may be only a fragment of its pathway.

1. GABA transport via ABC system  periplasm
   4-Aminobutanoate [periplasm] + ATP [cytosol] + H2O [cytosol] -> 4-Aminobutanoate [cytosol] + ADP [cytosol] + H+ [cytosol] + Phosphate [cytosol]
   Genes: k141_1640_5 and k141_1640_6

2. Carnosine transport via ABC system  periplasm
   ATP [cytosol] + L-Carnosine [periplasm] + H2O [cytosol] -> ADP [cytosol] + L-Carnosine [cytosol] + H+ [cytosol] + Phosphate [cytosol]

3. Phenylacetaldehyde transport via ABC system  periplasm
   ATP [cytosol] + H2O [cytosol] + Phenylacetaldehyde [periplasm] -> ADP [cytosol] + H+ [cytosol] + Phenylacetaldehyde [cytosol] + Phosphate [cytosol]
   Genes: k141_768_2

4. Phenyl ethylamine transport via ABC system  periplasm
   ATP [cytosol] + H2O [cytosol] + Phenethylamine [periplasm] -> ADP [cytosol] + H+ [cytosol] + Phenethylamine [cytosol] + Phosphate [cytosol]
   Genes: k141_768_2

5. Siroheme transport via ABC system  periplasm to cytosol
   ATP [cytosol] + H2O [cytosol] + Siroheme [periplasm] -> ADP [cytosol] + H+ [cytosol] + Phosphate [cytosol] + Siroheme [cytosol]
   Genes: k141_2477_176 and k141_2477_185

Genes: k141_1640_5, k141_1640_6, k141_768_2, k141_2477_176, k141_2477_185

Subsystem: Transport, ABC system